One subsystem of Staphylococcus aureus RF122 SEED model (ModelSEED/ProjectNotebooks), a genome-scale metabolic model of Staphylococcus aureus RF122: 19 reactions and 14 genes.

- NAD + 5-Methyltetrahydrofolate <-> NADH + H+ + 5-10-Methylenetetrahydrofolate in the cytosol. 5-methyltetrahydrofolate:NAD+ oxidoreductase (EC 1.5.1.20), encoded by peg.321.
- NADP + 5-Methyltetrahydrofolate <-> NADPH + H+ + 5-10-Methylenetetrahydrofolate in the cytosol. 5-methyltetrahydrofolate:NADP+ oxidoreductase (EC 1.5.1.20), encoded by peg.321.
- NADP + L-Homoserine <-> NADPH + H+ + L-Aspartate4-semialdehyde in the cytosol. L-Homoserine:NADP+ oxidoreductase (EC 1.1.1.3), encoded by peg.1537.
- Acetyl-CoA + L-Serine -> CoA + O-Acetyl-L-serine in the cytosol. serine O-acetyltransferase (EC 2.3.1.30), encoded by peg.129.
- H2S + O-Acetyl-L-serine -> Acetate + H+ + L-Cysteine in the cytosol. O3-Acetyl-L-serine acetate-lyase (adding hydrogen sulfide) (EC 2.5.1.47), encoded by peg.43.
- L-Cysteine + O-Acetyl-L-homoserine <-> Acetate + H+ + Cystathionine in the cytosol. O-Acetyl-L-homoserine succinate-lyase (adding cysteine) (EC 2.5.1.49), encoded by peg.323.
- H2S2O3 + O-Acetyl-L-serine + trdrd <-> Acetate + Sulfite + L-Cysteine + trdox in the cytosol. cysteine synthase (Thiosulfate) (EC 4.2.99.8), encoded by peg.43.
- H2O + L-Cysteine -> NH3 + Pyruvate + H2S in the cytosol. L-Cysteine L-homocysteine-lyase (deaminating) (EC 4.4.1.1), encoded by peg.322.
- Succinate + H+ + Cystathionine <-> L-Cysteine + O-Succinyl-L-homoserine in the cytosol. O-Succinyl-L-homoserine succinate-lyase (adding cysteine) (EC 2.5.1.48), encoded by peg.323.
- H2O + O-Succinyl-L-homoserine -> NH3 + Succinate + H+ + 2-Oxobutyrate in the cytosol. O-Succinyl-L-homoserine succinate-lyase (adding cysteine) (EC 2.5.1.48), encoded by peg.323.
- H2O + Cystathionine -> NH3 + L-Cysteine + 2-Oxobutyrate in the cytosol. L-Cystathionine Lysteine-lyase (deaminating) (EC 4.4.1.1), encoded by peg.59.
- H2O + Cystathionine -> NH3 + Pyruvate + Homocysteine in the cytosol. Cystathionine L-homocysteine-lyase (deaminating) (EC 4.4.1.8), encoded by peg.322.
- Homocysteine + 5-Methyltetrahydropteroyltri-L-glutamate <-> L-Methionine + Tetrahydropteroyltri-L-glutamate in the cytosol. 5-Methyltetrahydropteroyltri-L-glutamate:L-homocysteine (EC 2.1.1.14), encoded by peg.320.
- H2O + ATP + L-Methionine -> Phosphate + PPi + S-Adenosyl-L-methionine in the cytosol. ATP:L-methione S-adenosyltransferase (EC 2.5.1.6), encoded by peg.715.
- S-Ribosylhomocysteine <-> Homocysteine + 4-5-dihydroxy-2-3-pentanedione in the cytosol. S-(5-deoxy-D-ribos-5-yl)-L-homocysteine homocysteine-lyase (EC 4.4.1.21), encoded by peg.1957.
- L-Serine + Homocysteine <-> H2O + Cystathionine in the cytosol. L-Serine hydro-lyase (adding homocysteine) (EC 4.2.1.22), encoded by peg.58.
- ATP + L-Homoserine <-> ADP + O-Phospho-L-homoserine in the cytosol. ATP:L-homoserine O-phosphotransferase (EC 2.7.1.39), encoded by peg.1539.
- H2O + S-Adenosyl-homocysteine <-> Adenine + S-Ribosylhomocysteine in the cytosol. S-Adenosyl-L-homocysteine homocysteinylribohydrolase (EC 3.2.2.9), encoded by peg.1360.
- Acetyl-CoA + L-Homoserine -> CoA + O-Acetyl-L-homoserine in the cytosol. Acetyl-CoA:L-homoserine O-acetyltransferase (EC 2.3.1.31), encoded by peg.142.

Subsystem: Methionine Biosynthesis